Tryptophan metabolism in Streptococcus agalactiae GB00112
Subsystem of AGORA2 Streptococcus agalactiae GB00112, a genome-scale metabolic model of Streptococcus agalactiae GB00112, version 2.01. It holds 6 reactions and 6 genes.

1. 5-Hydroxy-L-Tryptophan Decarboxy-Lyase (5HLTDL), EC 4.1.1.28
   5-hydroxy-L-tryptophan + H+ => CO2 + Serotonin  (cytosol)
   Genes: GB112_RS117870 or WP_000019275.1
   MetaNetX MNXR95078

2. 5-Hydroxykynurenamine Decarboxy-Lyase (5HXKYNDCL), EC 4.1.1.28
   5-hydroxykynurenine + H+ => 5-Hydroxykynurenamine + CO2  (cytosol)
   Genes: WP_000019275.1 or GB112_RS117870
   MetaNetX MNXR279

3. Acetyl Coenzyme A C-Acetyltransferase (ACACT1r), EC 2.3.1.9
   2 Acetyl-CoA <=> Acetoacetyl-CoA + CoA  (cytosol)
   Genes: GB112_RS114030 or (GB112_RS114030 or WP_000796102.1)
   Rhea 21039; KEGG R00238; MetaNetX MNXR95194

4. 5-(2-Formylethyl)-4,6-dihydroxypicolinate: NADP+ Oxidoreductase (FEDHPNTOR)
   5-(beta-Formylethyl)-4,6-dihydroxypicolinate + H2O + NADP+ <=> 5-(beta-Carboxyethyl)-4,6-dihydroxypicolinate + 2 H+ + NADPH  (cytosol)
   Genes: WP_000542446.1 or GB112_RS115265

5. 5-(2-Formylethyl)-4,6-dihydroxypicolinate: NAD+ Oxidoreductase (FEDHPOR)
   5-(beta-Formylethyl)-4,6-dihydroxypicolinate + H2O + NAD+ <=> 5-(beta-Carboxyethyl)-4,6-dihydroxypicolinate + 2 H+ + NADH  (cytosol)
   Genes: WP_000542446.1 or GB112_RS115265

6. L-Tryptophan Decarboxy-Lyase (LTDCL), EC 4.1.1.28
   H+ + L-tryptophan => CO2 + Tryptamine  (cytosol)
   Genes: WP_000019275.1 or GB112_RS117870
   Rhea 30342; KEGG R00685; MetaNetX MNXR101250

Genes: GB112_RS117870, WP_000019275.1, GB112_RS114030, WP_000796102.1, WP_000542446.1, GB112_RS115265